Path2Models BMID000000142694: Steroid hormone biosynthesis
Organism: Synechocystis sp. PCC 6803
3 reactions and 2 genes.
The model assigns no subsystems; reactions are grouped by the KEGG pathway of their KEGG reaction, so a group may be only a fragment of its pathway. Arrows are two-way because the pipeline did not curate directions.

1. Androsterone:NADP+ oxidoreductase (MNXR5672_i), EC 1.1.1.209, 1.1.1.213, 1.1.1.50
   H(+) + 5alpha-androstane-3,17-dione + NADPH ⇌ NADP(+) + androsterone  (intracellular)
   Genes: MetaCyc_GJOT_1851_MONOMER

2. Testosterone:NADP+ 17-oxidoreductase (MNXR3030_i), EC 1.1.1.239, 1.1.1.51, 1.1.1.62, 1.1.1.63, 1.1.1.64
   H(+) + androstenedione + NADPH ⇌ testosterone + NADP(+)  (intracellular)
   Genes: MetaCyc_GJOT_1984_MONOMER

3. Pregnenolone:NAD+ 3-oxidoreductase (MNXR3037_i), EC 1.1.1.145, 1.1.1.51, 5.3.3.1
   H(+) + NADH(2-) + progesterone ⇌ pregnenolone + NAD(+)  (intracellular)
   Genes: MetaCyc_GJOT_1984_MONOMER